317018.4 (emmamglass/ProbioticsAndWomensHealth): Tetracycline biosynthesis
Organism: Nesterenkonia sandarakina
3 reactions and 2 genes.
The model file names no subsystems; reactions are grouped by the subsystem or pathway that their identifiers have in BiGG, VMH, KEGG or MetaCyc, so a group may be only a fragment of its pathway.
The model names genes by KEGG entries, such as kau:B6264_18580. These are probably homologs, not this organism's own genes.

1. R09190 (rxn16052_c), EC 1.14.-.-
   6-Methylpretetramide + 2 NADPH + 2 O2 + H+ -> 2 H2O + 2 NADP + 4-Dedimethylamino-4-oxo-anhydrotetracycline  (cytosol)
   Genes: kau:B6264_18580

2. 6-methylpretetramide,NADPH:oxygen oxidoreductase (4-hydroxylating) (rxn14053_c), EC 1.14.-.-, 1.14.13.232
   NADPH + O2 + H+ + 6-Methylpretetramide -> H2O + NADP + 4-Hydroxy-6-methylpretetramide  (cytosol)
   Genes: sfa:Sfla_5329

3. 4-hydroxy-6-methylpretetramide,NADPH:oxygen oxidoreductase(12a-hydroxylating) (rxn14292_c), EC 1.14.-.-, 1.14.13.233
   4-Hydroxy-6-methylpretetramide + NADPH + O2 -> 4-Dedimethylamino-4-oxo-anhydrotetracycline + H2O + NADP  (cytosol)
   Genes: kau:B6264_18580

Genes: kau:B6264_18580, sfa:Sfla_5329